Reactions with no subsystem in an organism or community that the file does not name (part 1 of 3)
Subsystem of Recon2.2_FBC_gene_names_fixed (PhysiCelldFBA/dfba_sbml_models), a genome-scale metabolic model of an organism or community that the file does not name. It holds 584 reactions and 255 genes.

reaction | equation | compartment | EC | gene rule | PMID
ACNMLr: N-Acetylneuraminate lyase (reversible) | N-acetylneuraminate <-> aldehydo-N-acetyl-D-mannosamine + pyruvate | cytoplasm | - | - | -
r0055: 2-Oxopropanal:NADP+ oxidoreductase Pyruvate metabolism EC:1.2.1.49 | H2O + methylglyoxal + NADP(3-) <-> 2 H+ + NADPH(4-) + pyruvate | cytoplasm | - | - | -
GTHO: glutathione oxidoreductase | glutathione disulfide(2-) + H+ + NADPH(4-) -> 2 glutathionate(1-) + NADP(3-) | cytoplasm | - | HGNC_4623 | -
r0021: glutathione:NAD+ oxidoreductase Glutamate metabolism EC:1.8.1.7 | 2 glutathionate(1-) + NAD(1-) <-> glutathione disulfide(2-) + H+ + NADH(2-) | cytoplasm | - | HGNC_4623 | -
PPDOx: Propane-1,2-diol:NAD+ 1-oxidoreductase | H+ + (R)-lactaldehyde + NADH(2-) -> (R)-propane-1,2-diol + NAD(1-) | cytoplasm | - | HGNC_381 | -
34DHPLACOX: 3,4-Dihydroxyphenylacetaldehyde:NAD+ oxidoreductase | 3,4-dihydroxyphenylacetaldehyde + H2O + NAD(1-) -> (3,4-dihydroxyphenyl)acetate + 2 H+ + NADH(2-) | cytoplasm | - | HGNC_405 or HGNC_409 or HGNC_410 or HGNC_411 | -
TRDR3: Thioredoxin (ubiquinone 10) reductase (NADH) | H+ + NADH(2-) + coenzyme Q10 -> NAD(1-) + ubiquinol-10 | cytoplasm | - | HGNC_12437 | -
ALCD21_L: alcohol dehydrogenase (L-1,2-propanediol) | (S)-propane-1,2-diol + NAD(1-) -> H+ + (S)-lactaldehyde + NADH(2-) | cytoplasm | - | HGNC_16354 or (HGNC_249 and HGNC_250) or (HGNC_249 and HGNC_251) or HGNC_249 or (HGNC_250 and HGNC_251) or HGNC_250 or HGNC_251 or HGNC_252 or HGNC_253 or HGNC_255 or HGNC_256 or HGNC_28697 | -
r0267: CMP-N-acetylneuraminate,ferrocytochrome-b5:oxygen oxidoreductase (N-acetyl-hydroxylating) Aminosugars metabolism EC:1.14.18.2 | CMP-N-acetyl-beta-neuraminate(2-) + H+ + NADH(2-) + dioxygen <-> CMP-N-glycoloyl-beta-neuraminate(2-) + H2O + NAD(1-) | cytoplasm | - | - | -
r0268: cytidine monophospho-N-acetylneuraminic acid hydroxylase  EC:1.14.18.2 | CMP-N-acetyl-beta-neuraminate(2-) + H+ + NADPH(4-) + dioxygen <-> CMP-N-glycoloyl-beta-neuraminate(2-) + H2O + NADP(3-) | cytoplasm | - | - | -
r0668: CTP:N-acylneuraminate cytidylyltransferase Aminosugars metabolism EC:2.7.7.43 | N-glycoloylneuraminate + CTP(4-) <-> CMP-N-glycoloyl-beta-neuraminate(2-) + diphosphate(3-) | cytoplasm | - | HGNC_18290 | -
NMNATr: nicotinamide-nucleotide adenylyltransferase | ATP(4-) + H+ + NMN(-) <-> NAD(1-) + diphosphate(3-) | cytoplasm | - | HGNC_16789 or HGNC_20989 | -
ALCD2if: alcohol dehydrogenase, forward rxn (ethanol -> acetaldehyde) | ethanol + NAD(1-) -> acetaldehyde + H+ + NADH(2-) | cytoplasm | - | HGNC_16354 or (HGNC_249 and HGNC_250) or (HGNC_249 and HGNC_251) or HGNC_249 or (HGNC_250 and HGNC_251) or HGNC_250 or HGNC_251 or HGNC_252 or HGNC_253 or HGNC_255 or HGNC_256 or HGNC_28697 | -
r0400: N-acetylneuraminate,ferrocytochrome-b5:oxygen oxidoreductase (N-acetyl-hydroxylating) Aminosugars metabolism EC:1.14.18.2 | 3 N-acetylneuraminate + H2O + NAD(1-) + dioxygen <-> 3 N-glycoloylneuraminate + H+ + NADH(2-) | cytoplasm | - | - | -
r0552: p-cumic alcohol:NAD+ oxidoreductase Glycine, serine and threonine metabolism EC:1.2.1.8 | betaine aldehyde + H2O + NAD(1-) <-> glycine betaine + 2 H+ + NADH(2-) | cytoplasm | - | HGNC_877 | -
r0553: p-Cumic alcohol:NADP+ oxidoreductase Glycine, serine and threonine metabolism EC:1.2.1.8 | betaine aldehyde + H2O + NADP(3-) <-> glycine betaine + 2 H+ + NADPH(4-) | cytoplasm | - | HGNC_877 | -
TRDR2: Thioredoxin (ubiquinone 10) reductase (NADPH) | H+ + NADPH(4-) + coenzyme Q10 -> NADP(3-) + ubiquinol-10 | cytoplasm | - | HGNC_12437 | -
34DHPLACOX_NADP_: 3,4-Dihydroxyphenylacetaldehyde:NADP+ oxidoreductase | 3,4-dihydroxyphenylacetaldehyde + H2O + NADP(3-) -> (3,4-dihydroxyphenyl)acetate + 2 H+ + NADPH(4-) | cytoplasm | - | HGNC_405 or HGNC_410 or HGNC_411 | -
r0422: Isocitrate:NADP+ oxidoreductase (decarboxylating) Citrate cycle (TCA cycle) EC:1.1.1.42 | isocitrate(3-) + NADP(3-) <-> oxalatosuccinate(3-) + H+ + NADPH(4-) | cytoplasm | 1.1.1.42 | HGNC_5382 | -
r0082: Oxalosuccinate:NADP+ oxidoreductase (decarboxylating) Citrate cycle (TCA cycle) EC:1.1.1.42 | oxalatosuccinate(3-) + H+ -> 2-oxoglutarate(2-) + CO2 | cytoplasm | 1.1.1.42 | HGNC_5382 | -
r0547: Aldehyde:NADP+ oxidoreductase Phenylalanine metabolism EC:1.2.1.5 | H2O + NADP(3-) + phenylacetaldehyde <-> 2 H+ + NADPH(4-) + phenylacetate | cytoplasm | - | HGNC_405 or HGNC_409 or HGNC_410 or HGNC_411 | -
r0617: trans-4-Hydroxy-L-proline:NADP+ 5-oxidoreductase Arginine and proline metabolism EC:1.5.1.2 | trans-4-hydroxy-L-proline + NADP(3-) <-> (3R,5S)-1-pyrroline-3-hydroxy-5-carboxylic acid + 2 H+ + NADPH(4-) | cytoplasm | - | HGNC_30262 or HGNC_9721 | -
r0615: trans-4-Hydroxy-L-proline:NAD+ 5-oxidoreductase Arginine and proline metabolism EC:1.5.1.2 | trans-4-hydroxy-L-proline + NAD(1-) <-> (3R,5S)-1-pyrroline-3-hydroxy-5-carboxylic acid + 2 H+ + NADH(2-) | cytoplasm | - | HGNC_17325 | -
r0558: Gentisate aldehyde:NAD+ oxidoreductase Tyrosine metabolism EC:1.2.1.29 | 2,5-dihydroxybenzaldehyde + H2O + NAD(1-) <-> 2,5-dihydroxybenzoate + 2 H+ + NADH(2-) | cytoplasm | 1.2.1.29, 1.2.3.1 | - | -
r0626: 5beta-Cholestane-3alpha,7alpha,12alpha,26-tetraol:NAD+ 26-oxidoreductase Bile acid biosynthesis EC:1.1.1.161 | 3alpha,7alpha-dihydroxy-5beta-cholest-24-enoyl-CoA + H2O + H+ + NADH(2-) -> coenzyme A(4-) + NAD(1-) + 3alpha,7alpha,12alpha-trihydroxy-5beta-cholestan-26-al | cytoplasm | - | - | -
R_group_phosphotase_3: R group phosphotase 3 | fatty acid anion + ATP(4-) + coenzyme A(4-) + 4 H+ -> fatty acyl-CoA + AMP(2-) + diphosphate(3-) | cytoplasm | - | - | -
r0220: Propinol adenylate:CoA ligase (AMP-forming) Propanoate metabolism EC:6.2.1.17 EC:6.2.1.1 | Propinol adenylate + coenzyme A(4-) <-> AMP(2-) + 2 H+ + propionyl-CoA(4-) | cytoplasm | - | HGNC_15814 or HGNC_16091 or HGNC_24723 | -
r1488: EC:6.2.1.3 | ATP(4-) + coenzyme A(4-) + palmitoleate <-> palmitoleoyl-CoA(4-) + AMP(2-) + diphosphate(3-) | cytoplasm | - | - | -
r0445: Palmitoyl-CoA:L-carnitine O-palmitoyltransferase Fatty acid metabolism EC:2.3.1.21 | palmitoleoyl-CoA(4-) + (R)-carnitine <-> coenzyme A(4-) + O-palmitoleoylcarnitine | cytoplasm | - | - | -
FACOAL80i: fatty-acid--CoA ligase (octanoate, n-C8:0) | ATP(4-) + coenzyme A(4-) + octanoate -> AMP(2-) + octanoyl-CoA(4-) + diphosphate(3-) | cytoplasm | - | HGNC_3570 | -
RE3160C: RE3160 | ATP(4-) + coenzyme A(4-) + (6Z,9Z,12Z,15Z,18Z)-tetracosapentaenoate <-> AMP(2-) + diphosphate(3-) + (6Z,9Z,12Z,15Z,18Z)-tetracosapentaenoyl-CoA(4-) | cytoplasm | - | - | -
r0068: Acetyl adenylate:CoA ligase (AMP-forming) Pyruvate metabolism EC:6.2.1.1 | 5'-acetylphosphoadenosine + coenzyme A(4-) -> acetyl-CoA(4-) + AMP(2-) + H+ | cytoplasm | 6.2.1.1 | HGNC_15814 | -
ACOAHi: acetyl-CoA hydrolase | acetyl-CoA(4-) + H2O -> acetate + coenzyme A(4-) + H+ | cytoplasm | - | HGNC_24436 | -
r0097: Acetate:CoA ligase (AMP-forming) Pyruvate metabolism EC:6.2.1.1 | acetate + ATP(4-) + H+ -> 5'-acetylphosphoadenosine + diphosphate(3-) | cytoplasm | 6.2.1.1 | HGNC_15814 or HGNC_16091 | -
RE1234C: RE1234 | acetyl-CoA(4-) + spermidine(3+) <-> N(1)-acetylspermidinium(2+) + coenzyme A(4-) + H+ | cytoplasm | - | - | -
RE1235C: RE1235 | acetyl-CoA(4-) + spermidine(3+) <-> coenzyme A(4-) + H+ + N(8)-acetylspermidinium(2+) | cytoplasm | - | - | -
RE3039C: RE3039 | 1-alkyl-sn-glycerol 3-phosphate(2-) + acetyl-CoA(4-) <-> 1-alkyl-2-acetyl-sn-glycerol 3-phosphate(2-) + coenzyme A(4-) | cytoplasm | - | - | -
RE3045C: RE3045 | 1-alkyl-2-acetyl-sn-glycerol 3-phosphate(2-) + H2O <-> 1-alkyl-2-acetyl-sn-glycerol + phosphate | cytoplasm | - | - | -
RE3245C: RE3245 | H2O + oleoyl-CoA(4-) <-> coenzyme A(4-) + H+ + oleate | cytoplasm | - | - | -
FACOAL100i: fatty-acid--CoA ligase (decanoate, n-C10:0) | ATP(4-) + coenzyme A(4-) + decanoate -> AMP(2-) + decanoyl-CoA(4-) + diphosphate(3-) | cytoplasm | - | - | -
FACOAL120i: fatty-acid--CoA ligase (dodecanoate, n-C12:0) | ATP(4-) + coenzyme A(4-) + dodecanoate -> AMP(2-) + lauroyl-CoA(4-) + diphosphate(3-) | cytoplasm | - | - | -
HMGCOASi: Hydroxymethylglutaryl CoA synthase (ir) | acetoacetyl-CoA(4-) + acetyl-CoA(4-) + H2O -> coenzyme A(4-) + H+ + (3S)-3-hydroxy-3-methylglutaryl-CoA | cytoplasm | - | HGNC_5007 | -
HMGCOARc: Hydroxymethylglutaryl CoA reductase (ir) in cytosol | 2 H+ + (3S)-3-hydroxy-3-methylglutaryl-CoA + 2 NADPH(4-) -> coenzyme A(4-) + (R)-mevalonate + 2 NADP(3-) | cytoplasm | - | HGNC_5006 | -
34DHXMANDACOX_NADP_: 3,4-Dihydroxymandelaldehyde:NADP+ oxidoreductase | 3,4-dihydroxymandelaldehyde + H2O + NADP(3-) -> 3,4-dihydroxymandelic acid + 2 H+ + NADPH(4-) | cytoplasm | - | HGNC_410 or HGNC_411 | -
r0682: Butyryl-[acyl-carrier protein]:malonyl-CoA C-acyltransferase(decarboxylating, oxoacyl- and enoyl-reducing and thioester-hydrolysing) Fatty acid biosynthesis EC:2.1.3.85 | Butyryl-[acp] + NADP(3-) <-> But-2-enoyl-ACP + H+ + NADPH(4-) | cytoplasm | - | HGNC_3594 | -
r0681: (3R)-3-Hydroxybutanoyl-[acyl-carrier-protein] hydro-lyase Fatty acid biosynthesis EC:2.3.1.85 | (R)-3-Hydroxybutanoyl-ACP <-> But-2-enoyl-ACP + H2O | cytoplasm | - | HGNC_3594 | -
r0691: (3R)-3-Hydroxybutanoyl-[acyl-carrier protein]:NADP+ oxidoreductase Fatty acid biosynthesis EC:2.3.1.85 | (R)-3-Hydroxybutanoyl-ACP + NADP(3-) <-> Acetoacetyl-ACP + H+ + NADPH(4-) | cytoplasm | - | HGNC_3594 | -
r0678: Acyl-[acyl-carrier-protein]:malonyl-[acyl-carrier-protein] C-acyltransferase (decarboxylating) Fatty acid biosynthesis EC:2.3.1.85 | acetyl-[acyl-carrier protein] + carboxyacetyl-[acyl-carrier protein] <-> acyl-carrier protein + Acetoacetyl-ACP + CO2 | cytoplasm | - | HGNC_3594 | -
FA140ACPH: fatty-acyl-ACP hydrolase | H2O + myristoyl-[acyl-carrier protein] <-> acyl-carrier protein + H+ + myristate | cytoplasm | - | HGNC_25625 | -
FA141ACPH: fatty-acyl-ACP hydrolase | H2O + trans-Tetradec-2-enoyl-[acp] <-> acyl-carrier protein + H+ + myristoleic acid | cytoplasm | - | HGNC_25625 | -
r0713: dodecanoyl-[acyl-carrier-protein]:malonyl-[acyl-carrier-protein] C-acyltransferase (decarboxylating) Fatty acid biosynthesis EC:2.3.1.85 | Dodecanoyl-[acyl-carrier protein] + carboxyacetyl-[acyl-carrier protein] <-> acyl-carrier protein + 3-Oxotetradecanoyl-ACP + CO2 | cytoplasm | - | HGNC_3594 | -
r0760: butyryl-[acyl-carrier protein]:malonyl-[acyl-carrier-protein] C-acyltransferase (decarboxylating) Fatty acid biosynthesis EC:2.3.1.85 | Butyryl-[acp] + carboxyacetyl-[acyl-carrier protein] <-> acyl-carrier protein + 3-Oxohexanoyl-ACP + CO2 | cytoplasm | - | HGNC_3594 | -
r0764: hexanoyl-[acyl-carrier protein]:malonyl-[acyl-carrier-protein] C-acyltransferase (decarboxylating) Fatty acid biosynthesis EC:2.3.1.85 | Hexanoyl-[acp] + carboxyacetyl-[acyl-carrier protein] <-> acyl-carrier protein + 3-Oxooctanoyl-ACP + CO2 | cytoplasm | - | HGNC_3594 | -
r0766: Octanoyl-[acyl-carrier protein]:malonyl-[acyl-carrier-protein] C-acyltransferase (decarboxylating) Fatty acid biosynthesis EC:2.3.1.85 | octanoyl-[acyl-carrier protein] + carboxyacetyl-[acyl-carrier protein] <-> acyl-carrier protein + 3-Oxodecanoyl-ACP + CO2 | cytoplasm | - | HGNC_3594 | -
r0768: Decanoyl-[acyl-carrier protein]:malonyl-[acyl-carrier-protein] C-acyltransferase (decarboxylating) Fatty acid biosynthesis EC:2.3.1.85 | decanoyl-[acyl-carrier protein] + carboxyacetyl-[acyl-carrier protein] <-> acyl-carrier protein + 3-Oxododecanoyl-ACP + CO2 | cytoplasm | - | HGNC_3594 | -
r0772: Tetradecanoyl-[acyl-carrier protein]:malonyl-[acyl-carrier-protein] C-acyltransferase (decarboxylating) Fatty acid biosynthesis EC:2.3.1.85 | carboxyacetyl-[acyl-carrier protein] + myristoyl-[acyl-carrier protein] <-> acyl-carrier protein + 3-Oxohexadecanoyl-ACP + CO2 | cytoplasm | - | HGNC_3594 | -
r1313: 3-oxoacyl-ACP synthase, mitochondrial  Polyunsaturated fatty acid biosynthesis EC:2.3.1.85 | carboxyacetyl-[acyl-carrier protein] + palmitoyl-[acyl-carrier protein] <-> acyl-carrier protein + 3-Oxostearoyl-ACP + CO2 | cytoplasm | - | HGNC_26063 | -
r0696: (3R)-3-Hydroxypalmitoyl-[acyl-carrier-protein]:NADP+ oxidoreductase Fatty acid biosynthesis EC:2.3.1.85 | (R)-3-Hydroxypalmitoyl-ACP + NADP(3-) <-> 3-Oxohexadecanoyl-ACP + H+ + NADPH(4-) | cytoplasm | - | HGNC_3594 | -
r0692: (3R)-3-Hydroxydecanoyl-[acyl-carrier-protein]:NADP+ oxidoreductase Fatty acid biosynthesis EC:2.3.1.85 | (R)-3-Hydroxydecanoyl-ACP + NADP(3-) <-> 3-Oxodecanoyl-ACP + H+ + NADPH(4-) | cytoplasm | - | HGNC_3594 | -
r0694: (3R)-3-Hydroxyoctanoyl-[acyl-carrier-protein]:NADP+ oxidoreductase Fatty acid biosynthesis EC:2.3.1.85 | (R)-3-Hydroxyoctanoyl-ACP + NADP(3-) <-> 3-Oxooctanoyl-ACP + H+ + NADPH(4-) | cytoplasm | - | HGNC_3594 | -
r0712: Dodecanoyl-[acyl-carrier protein]: malonyl-CoA C-acyltransferase(decarboxylating, oxoacyl- and enoyl-reducing and thioester-hydrolysing) Fatty acid biosynthesis EC:2.3.1.85 | Dodecanoyl-[acyl-carrier protein] + NADP(3-) <-> (2E)-Dodecenoyl-ACP + H+ + NADPH(4-) | cytoplasm | - | HGNC_3594 | -
r0770: (3R)-3-Hydroxybutanoyl-[acyl-carrier-protein] hydro-lyase Fatty acid biosynthesis EC:2.3.1.85 | D-3-Hydroxydodecanoyl-ACP <-> (2E)-Dodecenoyl-ACP + H2O | cytoplasm | - | HGNC_3594 | -
r0761: (3R)-3-Hydroxyhexanoyl-[acyl-carrier-protein]:NADP+ oxidoreductase Fatty acid biosynthesis EC:2.3.1.85 | D-3-Hydroxyhexanoyl-ACP + NADP(3-) <-> 3-Oxohexanoyl-ACP + H+ + NADPH(4-) | cytoplasm | - | HGNC_3594 | -
r0763: Hexanoyl-[acyl-carrier protein]:oxoacyl- and enoyl-reducing and thioester-hydrolysing) Fatty acid biosynthesis EC:2.3.1.85 | Hexanoyl-[acp] + NADP(3-) <-> (2E)-Hexenoyl-ACP + H+ + NADPH(4-) | cytoplasm | - | HGNC_3594 | -
r0762: (3R)-3-Hydroxybutanoyl-[acyl-carrier-protein] hydro-lyase Fatty acid biosynthesis EC:2.3.1.85 | D-3-Hydroxyhexanoyl-ACP <-> (2E)-Hexenoyl-ACP + H2O | cytoplasm | - | HGNC_3594 | -
r0765: Octanoyl-[acyl-carrier protein]:malonyl-CoA C-acyltransferase(decarboxylating, oxoacyl- and enoyl-reducing and thioester-hydrolysing) Fatty acid biosynthesis EC:2.3.1.85 | octanoyl-[acyl-carrier protein] + NADP(3-) <-> (2E)-Octenoyl-ACP + H+ + NADPH(4-) | cytoplasm | - | HGNC_3594 | -
r0695: (3R)-3-Hydroxybutanoyl-[acyl-carrier-protein] hydro-lyase; (3R)-3-Hydroxyoctanoyl-[acyl-carrier-protein] hydro-lyase Fatty acid biosynthesis EC:2.3.1.85 | (R)-3-Hydroxyoctanoyl-ACP <-> (2E)-Octenoyl-ACP + H2O | cytoplasm | - | HGNC_3594 | -
r0767: Decanoyl-[acyl-carrier protein]:malonyl-CoA C-acyltransferase(decarboxylating, oxoacyl- and enoyl-reducing and thioester-hydrolysing) Fatty acid biosynthesis EC:2.3.1.85 | decanoyl-[acyl-carrier protein] + NADP(3-) <-> (2E)-Decenoyl-ACP + H+ + NADPH(4-) | cytoplasm | - | HGNC_3594 | -
r0693: (3R)-3-Hydroxybutanoyl-[acyl-carrier-protein] hydro-lyase Fatty acid biosynthesis EC:2.3.1.85 | (R)-3-Hydroxydecanoyl-ACP <-> (2E)-Decenoyl-ACP + H2O | cytoplasm | - | HGNC_3594 | -
r0769: (3R)-3-Hydroxydodecanoyl-[acyl-carrier-protein]:NADP+ oxidoreductase Fatty acid biosynthesis EC:2.3.1.85 | D-3-Hydroxydodecanoyl-ACP + NADP(3-) <-> 3-Oxododecanoyl-ACP + H+ + NADPH(4-) | cytoplasm | - | HGNC_3594 | -
r0773: Hexadecanoyl-[acyl-carrier protein:malonyl-CoA C-acyltransferase(decarboxylating, oxoacyl- and enoyl-reducing and thioester-hydrolysing) Fatty acid biosynthesis EC:2.3.1.85 | NADP(3-) + palmitoyl-[acyl-carrier protein] <-> H+ + trans-Hexadec-2-enoyl-[acp] + NADPH(4-) | cytoplasm | - | HGNC_3594 | -
r0697: (3R)-3-Hydroxypalmitoyl-[acyl-carrier-protein] hydro-lyase Fatty acid biosynthesis EC:2.3.1.85 | (R)-3-Hydroxypalmitoyl-ACP <-> H2O + trans-Hexadec-2-enoyl-[acp] | cytoplasm | - | HGNC_3594 | -
r1316: fatty acid synthase  Polyunsaturated fatty acid biosynthesis EC:2.3.1.85 | (2E)-Octadecenoyl-ACP + H+ + NADPH(4-) <-> NADP(3-) + Octadecanoyl-[acyl-carrier protein] | cytoplasm | - | HGNC_3594 | -
3MOX4HOXPGALDOX_NADP_: 3-Methoxy-4-hydroxyphenylglycolaldehyde:NADP+ oxidoreductase | 3-Methoxy-4-hydroxyphenylglycolaldehyde + H2O + NADP(3-) -> vanillylmandelate + 2 H+ + NADPH(4-) | cytoplasm | - | HGNC_405 or HGNC_409 or HGNC_410 or HGNC_411 | -
r1326: Virtual reaction/potential definition | H+ + NADPH(4-) <-> 2 NADPH-redox-potential + NADP(3-) | cytoplasm | - | - | -
ALCD2yf: alcohol dehydrogenase (ethanol, NADP), forward reaction | ethanol + NADP(3-) -> acetaldehyde + H+ + NADPH(4-) | cytoplasm | - | HGNC_380 | -
RE0383C: RE0383 | L-gulonate + NADP(3-) <-> D-glucuronate + H+ + NADPH(4-) | cytoplasm | - | HGNC_380 | -
RE2541C: RE2541 | gama-CEHC-glucuronide + H2O <-> gama-carboxyethyl-hydroxychroman + D-glucuronate + H+ | cytoplasm | - | HGNC_6344 | -
RE2405C: RE2405 | gama-carboxyethyl-hydroxychroman + UDP-alpha-D-glucuronate(3-) -> gama-CEHC-glucuronide + UDP(3-) | cytoplasm | - | HGNC_12530 | -
r0409: UTP:Sedoheptulose 7-phosphate 1-phosphotransferase EC:2.7.1.11 | sedoheptulose 7-phosphate(2-) + UTP(4-) <-> sedoheptulose 1,7-bisphosphate(4-) + H+ + UDP(3-) | cytoplasm | - | - | -
r0407: Sedoheptulose 1,7-bisphosphate D-glyceraldehyde-3-phosphate-lyase Carbon fixation EC:4.1.2.13 | sedoheptulose 1,7-bisphosphate(4-) <-> glycerone phosphate(2-) + D-erythrose 4-phosphate(2-) | cytoplasm | - | HGNC_414 or HGNC_417 or HGNC_418 | -
r0408: ATP:Sedoheptulose 7-phosphate 1-phosphotransferase EC:2.7.1.11 | ATP(4-) + sedoheptulose 7-phosphate(2-) <-> sedoheptulose 1,7-bisphosphate(4-) + ADP(3-) + H+ | cytoplasm | - | HGNC_8876 or HGNC_8877 or HGNC_8878 | -
r0028: ATP pyrophosphohydrolase Purine metabolism EC:3.6.1.5 | ADP(3-) + H2O -> AMP(2-) + H+ + phosphate | cytoplasm | - | HGNC_24860 or HGNC_3363 or HGNC_3365 | -
r0666: 2-(Formamido)-N1-(5-phosphoribosyl)acetamidine cyclo-ligase (ADP-forming) Purine metabolism EC:6.3.3.1 | ATP(4-) + 2-formamido-N(1)-(5-O-phosphonato-D-ribosyl)acetamidine <-> ADP(3-) + 5-amino-1-(5-phosphonato-D-ribosyl)imidazol-3-ium + 2 H+ + phosphate | cytoplasm | - | HGNC_4163 | -
RE0124C: RE0124 | ATP(4-) + D-gluconate <-> 6-phosphonatooxy-D-gluconate + ADP(3-) + H+ | cytoplasm | - | - | -
AIRCr_PRASCS: phosphoribosylaminoimidazole carboxylase / phosphoribosylaminoimidazolesuccinocarboxamide synthase | 5-amino-1-(5-phosphonato-D-ribosyl)imidazol-3-ium + L-aspartate(1-) + ATP(4-) + CO2 <-> SAICAR(4-) + ADP(3-) + 2 H+ + phosphate | cytoplasm | - | HGNC_8587 | -
ADSL2: adenylosuccinate lyase | SAICAR(4-) -> 5-amino-1-(5-phospho-D-ribosyl)imidazole-4-carboxamide(2-) + fumarate(2-) | cytoplasm | - | HGNC_291 | -
RE3381C: RE3381 | alpha-CEHC-glucuronide + H2O <-> 3-carboxy-alpha-chromanol + D-glucuronate + H+ | cytoplasm | - | HGNC_6344 | -
RE2404C: RE2404 | 3-carboxy-alpha-chromanol + UDP-alpha-D-glucuronate(3-) -> alpha-CEHC-glucuronide + UDP(3-) | cytoplasm | - | HGNC_12530 | -
RE0583C: RE0583 | H+ + NADPH(4-) + trans-2-octadecenoyl-CoA -> NADP(3-) + stearoyl-CoA(4-) | cytoplasm | - | - | -
RE2526C: RE2526 | 5,6-dihydroxyindole + H+ + NADPH(4-) <-> leukoaminochrome + NADP(3-) | cytoplasm | - | - | -
RE3147C: RE3147 | docosahexaenoyl-CoA(4-) + H+ + NADPH(4-) <-> Adrenoyl-CoA + NADP(3-) | cytoplasm | - | - | -
RE3148C: RE3148 | Adrenoyl-CoA + H+ + malonyl-CoA(5-) -> 3-oxo-all-cis-6,9,12,15,18-tetracosapentaenoyl-CoA + CO2 + coenzyme A(4-) | cytoplasm | - | HGNC_14415 or HGNC_14416 or HGNC_15829 or HGNC_21308 | -
r0511: steroyl-CoA,hydrogen-donor:oxygen oxidoreductase Polyunsaturated fatty acid biosynthesis EC:1.14.19.1 | 2 Ferrocytochrome b5 + dioxygen + stearoyl-CoA(4-) <-> 2 ferricytochrome b5 + 2 H2O + oleoyl-CoA(4-) | cytoplasm | - | HGNC_10571 or HGNC_21088 | -
r0510: steroyl-CoA,hydrogen-donor:oxygen oxidoreductase Polyunsaturated fatty acid biosynthesis EC:1.14.19.1 | 2 Ferrocytochrome b5 + dioxygen + palmitoyl-CoA(4-) <-> palmitoleoyl-CoA(4-) + 2 ferricytochrome b5 + 2 H2O | cytoplasm | - | HGNC_10571 or HGNC_21088 | -
RE1303C: RE1303 | H+ + NADPH(4-) + dioxygen + calciol -> calcidiol + H2O + NADP(3-) | cytoplasm | - | - | -
RE2474C: RE2474 | diazepam + H+ + NADPH(4-) + dioxygen -> nordazepam + formaldehyde + H2O + NADP(3-) | cytoplasm | - | (HGNC_2593 and HGNC_9208) or (HGNC_2615 and HGNC_9208) or (HGNC_2631 and HGNC_9208) or (HGNC_2637 and HGNC_9208) or (HGNC_2640 and HGNC_9208) or (HGNC_2646 and HGNC_9208) | -
r1377: S-(hydroxymethyl)glutathione synthase Methane metabolism EC:4.4.1.22 | formaldehyde + glutathionate(1-) <-> S-(hydroxymethyl)glutathione(1-) | cytoplasm | - | - | -
r1378: S-(hydroxymethyl)glutathione dehydrogenase Methane metabolism EC:1.1.1.284 | S-(hydroxymethyl)glutathione(1-) + NAD(1-) <-> S-formylglutathionate(1-) + H+ + NADH(2-) | cytoplasm | - | HGNC_253 | -
r0642: (S)-Methylmalonate semialdehyde:NAD+ oxidoreductase Valine, leucine and isoleucine degradation EC:1.2.1.3 | 2-methyl-3-oxopropanoate + H2O + NAD(1-) <-> methylmalonic acid + 2 H+ + NADH(2-) | cytoplasm | 1.2.1.3 | HGNC_403 or HGNC_404 or HGNC_407 or HGNC_412 or HGNC_877 | -
r0645: 2-Aminomuconate semialdehyde:NAD+ 6-oxidoreductase Tryptophan metabolism EC:1.2.1.32 | 2-aminomuconate 6-semialdehyde(1-) + H2O + NAD(1-) <-> 2-aminomuconate(2-) + 2 H+ + NADH(2-) | cytoplasm | - | - | -
r0758: 5-Hydroxyindoleacetaldehyde:NAD+ oxidoreductase Tryptophan metabolism EC:1.2.1.3 | (5-hydroxyindol-3-yl)acetaldehyde + H2O + NAD(1-) <-> (5-hydroxyindol-3-yl)acetic acid + 2 H+ + NADH(2-) | cytoplasm | - | HGNC_403 or HGNC_407 or HGNC_412 or HGNC_877 | -
r1322: Virtual reaction/potential definition | H+ + NADH(2-) <-> 2 NADH-redox-potential + NAD(1-) | cytoplasm | - | - | -
r0594: L-2-Aminoadipate-6-semialdehyde:NAD+ 6-oxidoreductase Lysine degradation EC:1.2.1.31 | L-allysine + H2O + NAD(1-) -> L-2-aminoadipate(1-) + 2 H+ + NADH(2-) | cytoplasm | - | HGNC_877 | -
RE1317C: RE1317 | L-iditol + NAD(1-) <-> H+ + NADH(2-) + L-sorbose | cytoplasm | - | - | -
RE2154C: RE2154 | 5alpha-pregnane-3,20-dione + H+ + NADH(2-) <-> 3alpha-hydroxy-5alpha-pregnan-20-one + NAD(1-) | cytoplasm | 1.1 | - | -
RE2155C: RE2155 | 3alpha-hydroxy-5alpha-pregnan-20-one + H+ + NADH(2-) + dioxygen -> 21-hydroxyallopregnanolone + H2O + NAD(1-) | cytoplasm | - | - | -
RE3347C: RE3347 | FAD + H+ + NADH(2-) <-> FADH2(2-) + NAD(1-) | cytoplasm | - | - | -
r1329: Virtual reaction/potential definition | FADH2(2-) <-> FADH-redox-potential + FAD | cytoplasm | - | - | -
RE2221C: RE2221 | 8-dehydrocholesterol + H+ + NADH(2-) + dioxygen -> 27alpha-hydroxy-8-dehydrocholesterol + H2O + NAD(1-) | cytoplasm | - | - | -
r0129: gamma-glutamyltranspeptidase Glutathione metabolism EC:3.4.11.4 | glutathionate(1-) + H2O <-> L-cysteinylglycine + L-glutamate(1-) | cytoplasm | - | HGNC_4250 or HGNC_4251 or HGNC_4260 or HGNC_26891 or HGNC_4259 or HGNC_16437 or HGNC_18596 or HGNC_33426 | -
biomass_protein: protein component of biomass | 0.71619 L-alanine + 0.508867 L-argininium(1+) + 0.395779 L-asparagine + 0.499448 L-aspartate(1-) + 29.2504 ATP(4-) + 0.0659646 L-cysteine + 0.461756 L-glutamine + 0.546558 L-glutamate(1-) + 0.7633 glycine + 29.2504 H2O + 0.179051 L-histidine + 0.405212 L-isoleucine + 0.77272 L-leucine + 0.838683 L-lysinium(1+) + 0.216742 L-methionine + 0.367521 L-phenylalanine + 0.584249 L-proline + 0.555992 L-serine + 0.442904 L-threonine + 0.018847 L-tryptophan + 0.226161 L-tyrosine + 0.499448 L-valine -> 29.2504 ADP(3-) + protein component of biomass + 29.2504 H+ + 29.2504 phosphate | cytoplasm | - | - | -
biomass_reaction: Generic human biomass reaction | 0.014 DNA component of biomass + 0.058 RNA component of biomass + 0.071 carbohydrate component of biomass + 0.097 lipid component of biomass + 0.054 other component of biomass + 0.706 protein component of biomass -> | cytoplasm | - | - | -
r0160: L-Serine:pyruvate aminotransferase Glycine, serine and threonine metabolism EC:2.6.1.51 | pyruvate + L-serine -> L-alanine + 3-hydroxypyruvate | cytoplasm | - | HGNC_341 | -
RE2265C: RE2265 | somatostatin + 2 H2O + 2 H+ <-> Somatostatin fragment 3-14 + L-alanine + glycine | cytoplasm | - | - | -
PROGLYPRO1c: hydrolysis of glycylproline in the small intestine for cellular uptake | H2O + L-prolylglycine <-> glycine + L-proline | cytoplasm | - | HGNC_8840 | -
ADSL1: adenylosuccinate lyase | N(6)-(1,2-dicarboxylatoethyl)-AMP(4-) -> AMP(2-) + fumarate(2-) | cytoplasm | - | HGNC_291 | -
ASPCTr: aspartate carbamoyltransferase (reversible) | L-aspartate(1-) + carbamoyl phosphate(2-) <-> N-carbamoyl-L-aspartate(2-) + H+ + phosphate | cytoplasm | - | HGNC_1424 | -
CYTK5: cytidylate kinase (dCMP) | CTP(4-) + dCMP(2-) <-> CDP(3-) + dCDP(3-) | cytoplasm | - | HGNC_18170 | -
CYTK6: cytidylate kinase (CMP,CTP) | CMP(2-) + CTP(4-) <-> 2 CDP(3-) | cytoplasm | - | HGNC_18170 | -
r0610: CTP:D-Tagatose 6-phosphate 1-phosphotransferase Galactose metabolism EC:2.7.1.11 | D-tagatofuranose 6-phosphate(2-) + CTP(4-) <-> D-tagatofuranose 1,6-bisphosphate(4-) + CDP(3-) + H+ | cytoplasm | - | HGNC_8876 | -
r0611: ITP:D-Tagatose 6-phosphate 1-phosphotransferase Galactose metabolism EC:2.7.1.11 | D-tagatofuranose 6-phosphate(2-) + ITP(3-) <-> D-tagatofuranose 1,6-bisphosphate(4-) + H+ + IDP(3-) | cytoplasm | - | - | -
H2CO3Dm: carboxylic acid dissociation | CO2 + H2O <-> H+ + hydrogencarbonate | mitochondrion | - | HGNC_1377 or HGNC_1378 | -
ACCOACm: Acetyl-Coa carboxylase, beta isoform | acetyl-CoA(4-) + ATP(4-) + hydrogencarbonate -> ADP(3-) + H+ + malonyl-CoA(5-) + phosphate | mitochondrion | - | HGNC_85 | -
PDE4n: 3,5-cyclic-nucleotide phosphodiesterase, Nucleus | 3',5'-cyclic GMP(1-) + H2O -> GMP(2-) + H+ | nucleus | - | HGNC_8795 | -
PPA2m: inorganic triphosphatase, mitochondrial | H2O + triphosphate(5-) -> H+ + phosphate + diphosphate(3-) | mitochondrion | 3.6.1.25 | - | -
RE1514M: RE1514 | ATP(4-) + coenzyme A(4-) + linoleate <-> AMP(2-) + linoleoyl-CoA + diphosphate(3-) | mitochondrion | - | HGNC_16496 or HGNC_16526 or HGNC_3569 or HGNC_3570 or HGNC_3571 | -
r0221: Propinol adenylate:CoA ligase (AMP-forming) Propanoate metabolism EC:6.2.1.17 | Propinol adenylate + coenzyme A(4-) <-> AMP(2-) + 2 H+ + propionyl-CoA(4-) | mitochondrion | - | HGNC_15814 or HGNC_16091 or HGNC_24723 | -
r0683: Propanoyl-CoA:(acceptor) 2,3-oxidoreductase beta-Alanine metabolism EC:1.3.3.6 EC:1.3.99.3 | propionyl-CoA(4-) + coenzyme Q10 -> acryloyl-CoA(4-) + ubiquinol-10 | mitochondrion | - | - | -
PPAer: inorganic diphosphatase, endoplasmic reticulum | H2O + diphosphate(3-) -> H+ + 2 phosphate | endoplasmic reticulum | 3.6.1.1 | HGNC_24861 or HGNC_28906 or HGNC_4056 | -
PPAn: inorganic diphosphatase, nuclear | H2O + diphosphate(3-) -> H+ + 2 phosphate | nucleus | 3.6.1.1 | - | -
PRDXl: Peroxidase (multiple substrates) | hydrogen peroxide + methanol -> formaldehyde + 2 H2O | lysosome | 1.11.1.21, 1.11.1.6, 1.11.1.7 | HGNC_7218 | -
UAG2EMAi: UDP-N-acetyl-D-glucosamine 2-epimerase (Hydrolysis) | H2O + UDP-N-acetyl-alpha-D-glucosamine(2-) -> aldehydo-N-acetyl-D-mannosamine + H+ + UDP(3-) | cytoplasm | - | HGNC_23657 | -
r0016: Fe(II):oxygen oxidoreductase Porphyrin and chlorophyll metabolism EC:1.16.3.1 | 4 iron(2+) + 4 H+ + dioxygen -> 4 iron(3+) + 2 H2O | extracellular space | 1.16.3.1 | HGNC_17345 or (HGNC_2295 and HGNC_3976 and HGNC_3999) or HGNC_2295 | -
r0024: N-(omega)-Hydroxyarginine,NADPH:oxygen oxidoreductase (nitric-oxide-forming) Arginine and proline metabolism EC:1.14.13.39 | 4 N(5)-[(Z)-amino(hydroxyimino)methyl]ornithine + 3 dioxygen <-> 4 L-citrulline + 2 H2O + 4 H+ + 4 nitric oxide | cytoplasm | - | - | -
r0034: Carbon-dioxide:ammonia ligase (ADP-forming,carbamate-phosphorylating) Urea cycle and metabolism of amino groups / Nitrogen metabolism EC:6.3.4.16 | 2 ATP(4-) + CO2 + H2O + ammonium -> 2 ADP(3-) + carbamoyl phosphate(2-) + 3 H+ + phosphate | mitochondrion | - | - | -
r0121 | GTP(4-) + H2O + 4 H+ <-> Formamidopyrimidine nucleoside triphosphate | nucleus | - | HGNC_4193 | -
r0776 | Formamidopyrimidine nucleoside triphosphate + H2O <-> 2,5-diamino-6-ribosylamino-4(3H)pyrimidinone 5'-triphosphate + formate + 5 H+ | nucleus | - | HGNC_4193 | -
r0778 | 2,5-diamino-6-ribosylamino-4(3H)pyrimidinone 5'-triphosphate + 4 H+ <-> 2,5-Diamino-6-(5-triphosphoryl-3,4-trihydroxy-2-oxopentyl)- amino-4-oxopyrimidine | nucleus | - | HGNC_4193 | -
r0709 | 7,8-dihydroneopterin 3'-triphosphate(4-) + H2O + 4 H+ <-> 2,5-Diamino-6-(5-triphosphoryl-3,4-trihydroxy-2-oxopentyl)- amino-4-oxopyrimidine | nucleus | - | HGNC_4193 | -
r0130: gamma-glutamyltranspeptidase Glutathione metabolism EC:3.4.11.4 | glutathionate(1-) + H2O <-> L-cysteinylglycine + L-glutamate(1-) | extracellular space | - | HGNC_4250 or HGNC_4251 or HGNC_4260 or HGNC_26891 or HGNC_4259 or HGNC_16437 or HGNC_18596 or HGNC_33426 | -
r0648: (5-Glutamyl)-peptide:amino-acid 5-glutamyltransferase Cyanoamino acid metabolism EC:2.3.2.2 | 3-cyano-L-alanine + L-glutamate(1-) + H+ <-> gamma-Glutamyl-beta-cyanoalanine + H2O | extracellular space | 2.3.2.2 | HGNC_4250 or HGNC_4251 or HGNC_4260 or HGNC_26891 or HGNC_4259 or HGNC_16437 or HGNC_18596 or HGNC_33426 | -
r0649: (5-Glutamyl)-peptide:amino-acid 5-glutamyltransferase Cyanoamino acid metabolism EC:2.3.2.2 | 3-cyano-L-alanine + L-glutamate(1-) + H+ <-> gamma-Glutamyl-3-aminopropiononitrile + CO2 + H2O | extracellular space | 2.3.2.2 | HGNC_4250 or HGNC_4251 or HGNC_4260 or HGNC_26891 or HGNC_4259 or HGNC_16437 or HGNC_18596 or HGNC_33426 | -
r0181: ITP diphosphohydrolase Purine metabolism EC:3.6.1.5 | H2O + ITP(3-) <-> H+ + IDP(3-) + phosphate | extracellular space | - | HGNC_24860 or HGNC_3363 or HGNC_3365 | -
r0242: Glycerone phosphate phosphohydrolase (alkaline optimum) EC:3.1.3.1 | glycerone phosphate(2-) + H2O <-> glycerone + phosphate | extracellular space | 3.1.3, 3.1.3.1, 3.1.3.2 | HGNC_438 | -
r0317: citrate hydro-lyase Citrate cycle (TCA cycle) / Glyoxylate and dicarboxylate metabolism EC:4.2.1.4 | citrate(3-) <-> cis-aconitate(3-) + H2O | mitochondrion | - | HGNC_117 or HGNC_118 | -
r0426: isocitrate hydro-lyase Citrate cycle (TCA cycle) / Glyoxylate and dicarboxylate metabolism EC:4.2.1.3 | isocitrate(3-) <-> cis-aconitate(3-) + H2O | mitochondrion | - | HGNC_117 or HGNC_118 | -
r0318: Propanoate:CoA ligase (AMP-forming) Propanoate metabolism EC:6.2.1.1 EC:6.2.1.17 | ATP(4-) + 2 H+ + propionate -> Propinol adenylate + diphosphate(3-) | cytoplasm | - | HGNC_15814 or HGNC_16091 or HGNC_24723 | -
r0319: Propanoate:CoA ligase (AMP-forming) Propanoate metabolism EC:6.2.1.1 EC:6.2.1.17 | ATP(4-) + 2 H+ + propionate -> Propinol adenylate + diphosphate(3-) | mitochondrion | - | HGNC_15814 or HGNC_16091 or HGNC_24723 | -
r0339: ATP:(R)-glycerate 3-phosphotransferase Glycine, serine and threonine metabolism EC:2.7.1.31 | ATP(4-) + D-glycerate -> 3-phosphonato-D-glycerate(3-) + ADP(3-) + H+ | cytoplasm | - | HGNC_24247 | -
r0380: Lactose 6-phosphate galactohydrolase Galactose metabolism EC:3.2.1.23 | Lactose-6P + H2O <-> lactose + phosphate | extracellular space | - | HGNC_4298 | -
r0386: 4-methyl-2-oxopentanoate:[dihydrolipoyllysine-residue (2-methylpropanoyl)transferase] lipoyllysine 2-oxidoreductase (decarboxylating, acceptor-2-methylpropanoylating) EC:1.2.4.4 | 4-methyl-2-oxopentanoate + H+ + lipoamide -> S(8)-(3-methylbutanoyl)dihydrolipoamide + CO2 | mitochondrion | 1.2.4.4 | HGNC_32393 and HGNC_986 and HGNC_987 | -
r0656: 3-methylbutanoyl-CoA:enzyme N6-(dihydrolipoyl)lysine S-(3-methylbutanoyl)transferase Valine, leucine and isoleucine degradation EC:2.3.1.168 | S(8)-(3-methylbutanoyl)dihydrolipoamide + coenzyme A(4-) -> dihydrolipoamide + isovaleryl-CoA(4-) | mitochondrion | 2.3.1.168 | HGNC_2698 | -
r0556: succinyl-CoA:enzyme N6-(dihydrolipoyl)lysine S-succinyltransferase Citrate cycle (TCA cycle) EC:2.3.1.61 | dihydrolipoamide + succinyl-CoA(5-) <-> S(8)-succinyldihydrolipoamide + coenzyme A(4-) | mitochondrion | 2.3.1.61 | HGNC_2911 | -
r0620: 2-oxoglutarate dehydrogenase E1 component Citrate cycle (TCA cycle) EC:1.2.4.2 | 3-carboxy-1-hydroxypropylthiamine diphosphate + lipoamide <-> S(8)-succinyldihydrolipoamide + thiamine(1+) diphosphate(1-) | mitochondrion | 1.2.4.2 | HGNC_8124 | -
r0163: 2-oxoglutarate dehydrogenase E1 component Citrate cycle (TCA cycle) EC:1.2.4.2 | 2-oxoglutarate(2-) + H+ + thiamine(1+) diphosphate(1-) -> 3-carboxy-1-hydroxypropylthiamine diphosphate + CO2 | mitochondrion | 1.2.4.2 | HGNC_8124 | -
DMNONCRNCPT2 | coenzyme A(4-) + O-(4,8-dimethylnonanoyl)carnitine <-> (R)-carnitine + 4,8 dimethylnonanoyl-CoA | mitochondrion | - | - | -
r0446: Palmitoyl-CoA:L-carnitine O-palmitoyltransferase Fatty acid metabolism EC:2.3.1.21 | palmitoleoyl-CoA(4-) + (R)-carnitine <-> coenzyme A(4-) + O-palmitoleoylcarnitine | mitochondrion | - | - | -
r0196: Succinyl-CoA:glycine C-succinyl-transferase(decarboxylating) EC:2.3.1.37 | glycine + H+ + succinyl-CoA(5-) <-> 2-amino-3-oxoadipic acid + coenzyme A(4-) | mitochondrion | - | HGNC_396 or HGNC_397 | -
r0517: Succinyl-CoA:glycine C-succinyl-transferase(decarboxylating) EC:2.3.1.37 | 2-amino-3-oxoadipic acid <-> 5-aminolevulinic acid + CO2 | mitochondrion | - | HGNC_396 or HGNC_397 | -
r0555: acetyl-CoA:enzyme N6-(dihydrolipoyl)lysine S-acetyltransferase Glycolysis / Gluconeogenesis / Alanine and aspartate metabolism / Pyruvate metabolism EC:2.3.1.12 | S(6)-acetyldihydrolipoamide + coenzyme A(4-) -> acetyl-CoA(4-) + dihydrolipoamide | mitochondrion | 2.3.1.12, 2.3.1.168 | HGNC_2896 | -
ACACT1rm: acetyl-CoA C-acetyltransferase, mitochondrial | 2 acetyl-CoA(4-) -> acetoacetyl-CoA(4-) + coenzyme A(4-) | mitochondrion | - | (HGNC_4801 and HGNC_4803) or HGNC_93 | -
HMGCOASim: Hydroxymethylglutaryl CoA synthase (ir) | acetoacetyl-CoA(4-) + acetyl-CoA(4-) + H2O -> coenzyme A(4-) + H+ + (3S)-3-hydroxy-3-methylglutaryl-CoA | mitochondrion | - | HGNC_5008 | -
r0557: Glutaryl-CoA:dihydrolipoamide S-succinyltransferase Lysine degradation EC:2.3.1.61 | S(8)-glutaryldihydrolipoamide + coenzyme A(4-) -> dihydrolipoamide + glutaryl-CoA(5-) | mitochondrion | 2.3.1.61 | HGNC_2911 | -
RE3326M: RE3326 | dihydrolipoamide + isobutyryl-CoA(4-) <-> S(8)-(2-methylpropanoyl)dihydrolipoamide + coenzyme A(4-) | mitochondrion | - | HGNC_987 | -
r0604: (S)-2-methylbutanoyl-CoA:enzyme N6-(dihydrolipoyl)lysine S-(2-methylbutanoyl)transferase Valine, leucine and isoleucine degradation EC:2.3.1.168 | S(8)-(2-methylbutanoyl)dihydrolipoamide + coenzyme A(4-) -> 2-methylbutanoyl-CoA(4-) + dihydrolipoamide | mitochondrion | 2.3.1.168 | HGNC_2698 | -
r0634: Octanoyl-CoA:acetyl-CoA C-acyltransferase Fatty acid elongation in mitochondria / Fatty acid metabolism EC:2.3.1.16 | acetyl-CoA(4-) + octanoyl-CoA(4-) <-> 3-oxodecanoyl-CoA + coenzyme A(4-) | mitochondrion | - | HGNC_83 or (HGNC_4801 and HGNC_4803) | -
r0726: (S)-Hydroxydecanoyl-CoA:NAD+ oxidoreductase Fatty acid elongation in mitochondria / Fatty acid metabolism EC:1.1.1.35 EC:1.1.1.211 | (S)-3-hydroxydecanoyl-CoA(4-) + NAD(1-) <-> 3-oxodecanoyl-CoA + H+ + NADH(2-) | mitochondrion | - | HGNC_4799 or (HGNC_4801 and HGNC_4803) | -
GLUDxm: glutamate dehydrogenase (NAD) (mitochondrial) | L-glutamate(1-) + H2O + NAD(1-) <-> 2-oxoglutarate(2-) + H+ + NADH(2-) + ammonium | mitochondrion | - | HGNC_4335 or HGNC_4336 | -
ICDHyrm: Isocitrate dehydrogenase (NADP+) | isocitrate(3-) + NADP(3-) <-> 2-oxoglutarate(2-) + CO2 + NADPH(4-) | mitochondrion | - | HGNC_5383 | -
TYRTAm: tyrosine transaminase, mitochondrial | 2-oxoglutarate(2-) + L-tyrosine <-> 3-(4-hydroxyphenyl)pyruvate + L-glutamate(1-) | mitochondrion | - | HGNC_11573 or HGNC_4433 | -
VALTAm: valine transaminase, mitochondiral | 2-oxoglutarate(2-) + L-valine <-> 3-methyl-2-oxobutanoate + L-glutamate(1-) | mitochondrion | - | HGNC_977 | -
r0385: 3-methyl-2-oxobutanoate:[dihydrolipoyllysine-residue (2-methylpropanoyl)transferase] lipoyllysine 2-oxidoreductase (decarboxylating, acceptor-2-methylpropanoylating) EC:1.2.4.4 | 3-methyl-2-oxobutanoate + H+ + lipoamide -> S(8)-(2-methylpropanoyl)dihydrolipoamide + CO2 | mitochondrion | 1.2.4.4 | HGNC_32393 and HGNC_986 and HGNC_987 | -
r0081: L-Alanine:2-oxoglutarate aminotransferase Glutamate metabolism / Alanine and aspartate metabolism EC:2.6.1.2 | 2-oxoglutarate(2-) + L-alanine <-> L-glutamate(1-) + pyruvate | mitochondrion | - | HGNC_18062 or HGNC_4552 | -